One subsystem of Path2Models BMID000000140916, a genome-scale metabolic model of Pyrococcus kodakaraensis (strain ATCC BAA-918 / JCM 12380 / KOD1): 8 reactions and 8 genes.
The model assigns no subsystems; reactions are grouped by the KEGG pathway of their KEGG reaction, so a group may be only a fragment of its pathway. Arrows are two-way because the pipeline did not curate directions.

1. R07461
   [Enzyme]-S-sulfanylcysteine + C15813 <=> C15814  (intracellular)
   Genes: TK_RS01805 [TK0366] or thiI [TK0368]
   KEGG R07461

2. ATP:4-amino-2-methyl-5-phosphomethylpyrimidine phosphotransferase, EC 2.7.4.7
   2-Methyl-4-amino-5-hydroxymethylpyrimidine diphosphate + ADP <=> ATP + 4-amino-2-methyl-5-phosphonatomethylpyrimidine(2-)  (intracellular)
   Genes: thiD [TK0435]
   KEGG R04509

3. ATP:4-amino-5-hydroxymethyl-2-methylpyrimidine 5-phosphotransferase, EC 2.7.1.49
   H(+) + ADP + 4-amino-2-methyl-5-phosphonatomethylpyrimidine(2-) <=> ATP + 4-amino-5-hydroxymethyl-2-methylpyrimidine  (intracellular)
   Genes: thiD [TK0435]
   KEGG R03471

4. R03472
   4-amino-5-hydroxymethyl-2-methylpyrimidine <=> 5-amino-1-(5-phosphonato-D-ribosyl)imidazol-3-ium  (intracellular)
   Genes: thiC [TK0433]
   KEGG R03472

5. 2-methyl-4-amino-5-hydroxymethylpyrimidine-diphosphate:4-methyl-5-(2-phosphoethyl)-thiazole 2-methyl-4-aminopyridine-5-methenyltransferase, EC 2.5.1.3
   H(+) + 2-Methyl-4-amino-5-hydroxymethylpyrimidine diphosphate + 4-methyl-5-(2-phosphonatooxyethyl)thiazole(2-) <=> diphosphate(3-) + thiamine(1+) monophosphate(2-)  (intracellular)
   Genes: MetaCyc_GH72_443_MONOMER
   KEGG R03223

6. Thiamin diphosphate phosphohydrolase, EC 3.6.1.15
   H2O + Thiamine diphosphate <=> H(+) + thiamine(1+) monophosphate(2-) + phosphate  (intracellular)
   Genes: TK_RS02745 [TK0557] or TK_RS04390 [TK0890]
   KEGG R00615

7. ATP:thiamin-phosphate phosphotransferase, EC 2.7.4.16
   ATP + thiamine(1+) monophosphate(2-) <=> ADP + Thiamine diphosphate  (intracellular)
   Genes: TK_RS04390 [TK0890] or TK_RS02745 [TK0557] or MetaCyc_GH72_903_MONOMER
   KEGG R00617

8. ATP:4-methyl-5-(2-hydroxyethyl)-thiazole 2-phosphotransferase, EC 2.7.1.50
   H(+) + ADP + 4-methyl-5-(2-phosphonatooxyethyl)thiazole(2-) <=> ATP + 5-(2-hydroxyethyl)-4-methylthiazole  (intracellular)
   KEGG R04448

Subsystem: Thiamine metabolism